One subsystem of Path2Models BMID000000140621, a genome-scale metabolic model of Azorhizobium caulinodans (strain ATCC 43989 / DSM 5975 / ORS 571): 8 reactions and 13 genes.
The model assigns no subsystems; reactions are grouped by the KEGG pathway of their KEGG reaction, so a group may be only a fragment of its pathway. Arrows are two-way because the pipeline did not curate directions.

reaction | equation | compartment | EC | gene rule | PMID
Phosphonoacetate phosphonohydrolase | H2O + hydrogen phosphonatoacetate(2-) <-> H(+) + acetate + phosphate | intracellular | 3.11.1.2 | AZC_0587 | -
acetyl-CoA:demethylphosphinothricin N-acetyltransferase | H(+) + CoA + N-acetyl demethylphosphinothricin <-> acetyl-CoA(4-) + demethyl-phosphinothricin | intracellular | 2.3.1.- | AZC_0958 or AZC_3020 or AZC_4702 | -
RXN0-6732.c | H(+) + methylphosphonate + ATP <-> alpha-D-ribose 1-methylphosphonate 5-triphosphate + adenine | intracellular | 2.7.8.37 | AZC_3392 or AZC_3393 or AZC_3394 or AZC_3398 | -
RXN0-6733.c | 2 H(+) + diphosphate(3-) + alpha-D-ribose 1-methylphosphonate 5-phosphate <-> alpha-D-ribose 1-methylphosphonate 5-triphosphate + H2O | intracellular | 3.6.1.63 | AZC_0703 or AZC_3399 | -
alpha-D-Ribose 1-methylphosphonate 5-phosphate <=> alpha-D-Ribose-1,2-cyclic-phosphate-5-phosphate + Methane | alpha-D-ribose 1-methylphosphonate 5-phosphate <-> kegg_C20440 + methane | intracellular | 4.7.1.1 | AZC_3395 | -
alpha-D-Ribose-1,2-cyclic-phosphate-5-phosphate + H2O <=> D-Ribose 1,5-bisphosphate | kegg_C20440 + H2O <-> alpha-D-ribose 1,5-bisphosphate | intracellular | 3.1.4.55 | AZC_2264 | -
1-carboxyvinyl carboxyphosphonate phosphorylmutase | 1-carboxylatovinyl carboxylatophosphonate(3-) <-> carboxyphosphinopyruvate | intracellular | 2.7.8.23 | MetaCyc_GJF3_696_MONOMER | -
carboxyphosphonopyruvate carboxy-lyase | H(+) + carboxyphosphinopyruvate <-> CO(2) + 3-[hydroxy(oxido)phosphoranyl]pyruvate(2-) | intracellular | 2.7.8.23 | MetaCyc_GJF3_696_MONOMER | -

Subsystem: Phosphonate and phosphinate metabolism